Alternate Carbon Metabolism in Achromobacter xylosoxidans
Subsystem of Achromobacter xylosoxidans GCA_001299175.1 (cristalzucsd/Achromobacter_xylosoxidans), a genome-scale metabolic model of Achromobacter xylosoxidans. It holds 166 reactions and 148 genes.
The model file names no subsystems; reactions are grouped by the subsystem or pathway that their identifiers have in BiGG, VMH, KEGG or MetaCyc, so a group may be only a fragment of its pathway.

reaction | equation | compartment | EC | gene rule | PMID
PPM: Phosphopentomutase | Alpha-D-Ribose 1-phosphate ⇌ Alpha-D-Ribose 5-phosphate | cytoplasm | 5.4.2.7, 5.4.2.2 | G_CUI77242__46__1 or G_CUI85230__46__1 | -
R5PP: Ribose 5-phosphate phosphatase | Alpha-D-Ribose 5-phosphate + H2O → D-Ribose + Phosphate | cytoplasm | - | G_CUJ41602__46__1 | -
RBK: Ribokinase | D-Ribose + ATP → Alpha-D-Ribose 5-phosphate + H+ + ADP | cytoplasm | 2.7.1.15 | G_CUJ35370__46__1 | -
A5PISO: Arabinose-5-phosphate isomerase | D-Ribulose 5-phosphate ⇌ D-Arabinose 5-phosphate | cytoplasm | 5.3.1.13 | G_CUJ25085__46__1 | -
ALDD2y: Aldehyde dehydrogenase (acetaldehyde, NADP) | Nicotinamide adenine dinucleotide phosphate + H2O + Acetaldehyde → Acetate + 2 H+ + Nicotinamide adenine dinucleotide phosphate - reduced | cytoplasm | 1.2.1.4, 1.2.1.-, 1.2.1.5 | G_CUJ03512__46__1 or G_CUI83899__46__1 or G_CUI40072__46__1 or G_CUI94917__46__1 | -
RMI: L-rhamnose isomerase | L-Rhamnose ⇌ L-Rhamnulose | cytoplasm | 5.3.1.14 | - | -
RMK: Rhamnulokinase | ATP + L-Rhamnulose → H+ + ADP + L-Rhamnulose 1-phosphate | cytoplasm | 2.7.1.5 | - | -
RMPA: Rhamnulose-1-phosphate aldolase | L-Rhamnulose 1-phosphate ⇌ Dihydroxyacetone phosphate + L-Lactaldehyde | cytoplasm | 4.1.2.19 | G_CUI73092__46__1 | -
TGBPA: Tagatose-bisphosphate aldolase | D-Tagatose 1,6-biphosphate ⇌ Dihydroxyacetone phosphate + Glyceraldehyde 3-phosphate | cytoplasm | 4.1.2.40 | G_CUJ17537__46__1 | -
G3PD2: Glycerol-3-phosphate dehydrogenase (NADP) | Glycerol 3-phosphate + Nicotinamide adenine dinucleotide phosphate ⇌ Dihydroxyacetone phosphate + H+ + Nicotinamide adenine dinucleotide phosphate - reduced | cytoplasm | 1.1.1.94 | G_CUJ24349__46__1 | -
ALKP: Alkaline phosphatase | Dihydroxyacetone phosphate + H2O → Phosphate + Dihydroxyacetone | cytoplasm | 3.1.3.2, 3.1.3.1 | G_CUI78175__46__1 | -
DHAPT: Dihydroxyacetone phosphotransferase | Phosphoenolpyruvate + Dihydroxyacetone → Dihydroxyacetone phosphate + Pyruvate | cytoplasm | 2.7.1.121 | G_CUJ38566__46__1 | -
FCLPA: L-fuculose 1-phosphate aldolase | L-Fuculose 1-phosphate ⇌ Dihydroxyacetone phosphate + L-Lactaldehyde | cytoplasm | 4.1.2.17 | G_CUJ23747__46__1 | -
LCARS: Lacaldehyde reductase (S-propane-1,2-diol forming) | H+ + L-Lactaldehyde + Nicotinamide adenine dinucleotide - reduced ⇌ Nicotinamide adenine dinucleotide + (S)-Propane-1,2-diol | cytoplasm | 1.1.1.77 | G_CUI94917__46__1 | -
LCADi: Lactaldehyde dehydrogenase | Nicotinamide adenine dinucleotide + L-Lactaldehyde + H2O → 2 H+ + L-Lactate + Nicotinamide adenine dinucleotide - reduced | cytoplasm | 1.2.1.22 | G_CUJ33640__46__1 or G_CUJ02819__46__1 or G_CUJ02819__46__1 or G_CUJ02819__46__1 or G_CUI67476__46__1 or G_CUJ38802__46__1 or G_CUJ21289__46__1 or G_CUI94900__46__1 | -
LKDRA: 2-keto-3-deoxy-L-rhamnonate aldolase | 2-dehydro-3-deoxy-L-rhamnonate ⇌ L-Lactaldehyde + Pyruvate | cytoplasm | - | G_CUI57971__46__1 | -
LCARSyi: Lacaldehyde reductase (S-propane-1,2-diol forming) | H+ + L-Lactaldehyde + Nicotinamide adenine dinucleotide phosphate - reduced → Nicotinamide adenine dinucleotide phosphate + (S)-Propane-1,2-diol | cytoplasm | - | G_CUJ16842__46__1 or G_CUI40802__46__1 | -
MCITL2: Methylisocitrate lyase | Methylisocitrate ⇌ Succinate + Pyruvate | cytoplasm | 4.1.3.30 | G_CUI65004__46__1 or G_CUI65004__46__1 | -
2DDARAA: 2-dehydro-3-deoxy-D-arabinonate Aldolase | 2-dehydro-3-deoxy-D-arabinonate ⇌ Pyruvate + Glycolaldehyde | cytoplasm | - | G_CUJ44673__46__1 | -
DDPGALA: 2-dehydro-3-deoxy-6-phosphogalactonate aldolase | 2-Dehydro-3-deoxy-D-galactonate 6-phosphate ⇌ Glyceraldehyde 3-phosphate + Pyruvate | cytoplasm | 4.1.2.21, 4.1.2.55 | G_CUJ21125__46__1 | -
GAPP: Glyceraldehyde-3-phosphate phosphatase | Glyceraldehyde 3-phosphate + H2O → D-Glyceraldehyde + Phosphate | cytoplasm | - | G_CUJ41602__46__1 | -
ALCD19: Alcohol dehydrogenase (glycerol) | D-Glyceraldehyde + H+ + Nicotinamide adenine dinucleotide - reduced ⇌ Nicotinamide adenine dinucleotide + Glycerol | cytoplasm | 1.1.1.72, 1.1.1.21 | G_CUJ16842__46__1 | -
GLYK: Glycerol kinase | ATP + Glycerol → H+ + Glycerol 3-phosphate + ADP | cytoplasm | 2.7.1.30 | G_CUJ05896__46__1 or G_CUI55069__46__1 | -
G3PT: Glycerol-3-phosphatase | Glycerol 3-phosphate + H2O → Phosphate + Glycerol | cytoplasm | 3.1.3.2, 3.1.3.21 | G_CUI78175__46__1 | -
GLYCDx: Glycerol dehydrogenase | Nicotinamide adenine dinucleotide + Glycerol → H+ + Dihydroxyacetone + Nicotinamide adenine dinucleotide - reduced | cytoplasm | 1.1.1.6 | G_CUI76393__46__1 | -
PPCSCT: Propanoyl-CoA: succinate CoA-transferase | Propanoyl-CoA + Succinate → Propionate (n-C3:0) + Succinyl-CoA | cytoplasm | 2.8.3.1 | G_CUJ30170__46__1 | -
ACCOAL: Acetate-CoA ligase (ADP-forming) | ATP + Propionate (n-C3:0) + Coenzyme A → ADP + Phosphate + Propanoyl-CoA | cytoplasm | 6.2.1.13 | G_CUI64233__46__1 | -
PTA2: Phosphate acetyltransferase | Phosphate + Propanoyl-CoA → Propanoyl phosphate + Coenzyme A | cytoplasm | 2.3.1.8, 2.3.1.222 | G_CUI32835__46__1 or G_CUJ18378__46__1 | -
PPAKr: Propionate kinase | Propanoyl phosphate + ADP ⇌ ATP + Propionate (n-C3:0) | cytoplasm | 2.7.2.15 | G_CUJ18396__46__1 | -
PCNO: Propanoyl-CoA:NADP+ 2-oxidoreductase | Propanoyl-CoA + Nicotinamide adenine dinucleotide phosphate ⇌ H+ + Nicotinamide adenine dinucleotide phosphate - reduced + Propenoyl-CoA | cytoplasm | 1.3.1.-, 1.3.1.84 | G_CUJ16842__46__1 | -
MCITS: 2-methylcitrate synthase | Propanoyl-CoA + H2O + Oxaloacetate → H+ + 2-Methylcitrate + Coenzyme A | cytoplasm | 2.3.3.5 | G_CUI64987__46__1 | -
MCITD: 2-methylcitrate dehydratase | 2-Methylcitrate → Cis-2-Methylaconitate + H2O | cytoplasm | 4.2.1.79 | G_CUI64968__46__1 | -
MICITDr: 2-methylisocitrate dehydratase | Cis-2-Methylaconitate + H2O ⇌ Methylisocitrate | cytoplasm | 4.2.1.99 | G_CUI64968__46__1 or G_CUJ21928__46__1 or G_CUJ21928__46__1 | -
MNNH: D-mannonate hydrolyase | D-Mannonate → 2-Dehydro-3-deoxy-D-gluconate + H2O | cytoplasm | 4.2.1.8 | G_CUJ05375__46__1 | -
DDGLK: 2-dehydro-3-deoxygluconokinase | 2-Dehydro-3-deoxy-D-gluconate + ATP → H+ + ADP + 2-Dehydro-3-deoxy-D-gluconate 6-phosphate | cytoplasm | 2.7.1.45, 2.7.1.178 | G_CUJ34404__46__1 | -
PMANM: Phosphomannomutase | D-Mannose 1-phosphate ⇌ D-Mannose 6-phosphate | cytoplasm | 5.4.2.8 | G_CUI77242__46__1 or G_CUI85230__46__1 | -
MAN6PI: Mannose-6-phosphate isomerase | D-Mannose 6-phosphate ⇌ D-Fructose 6-phosphate | cytoplasm | 5.3.1.8 | G_CUJ38034__46__1 or G_CUI77311__46__1 | -
SBTPD: Sorbitol-6-phosphate dehydrogenase | Nicotinamide adenine dinucleotide + D-Sorbitol 6-phosphate ⇌ H+ + D-Fructose 6-phosphate + Nicotinamide adenine dinucleotide - reduced | cytoplasm | 1.1.1.140 | G_CUI76443__46__1 | -
ALLULPE: Allulose 6-phosphate epimerase | Allulose 6-phosphate ⇌ D-Fructose 6-phosphate | cytoplasm | 5.1.3.- | G_CUJ02958__46__1 | -
F6PP: D-fructose 6-phosphate phosphatase | H2O + D-Fructose 6-phosphate → D-Fructose + Phosphate | cytoplasm | - | G_CUJ41602__46__1 | -
XYLI2: Xylose isomerase | D-Glucose ⇌ D-Fructose | cytoplasm | 5.3.1.5 | - | -
HEX7: Hexokinase (D-fructose:ATP) | D-Fructose + ATP → H+ + ADP + D-Fructose 6-phosphate | cytoplasm | 2.7.1.1, 2.7.1.4 | - | -
MN6PP: Mannose 6-phosphate phosphatase | H2O + D-Mannose 6-phosphate → Phosphate + D-Mannose | cytoplasm | - | G_CUJ41602__46__1 | -
UDPG4E: UDPglucose 4-epimerase | UDPglucose ⇌ UDPgalactose | cytoplasm | 5.1.3.2 | G_CUI77213__46__1 or G_CUI85055__46__1 or G_CUJ21304__46__1 | -
DHPPD: 2,3-dihydroxyphenylpropionate dehydrogenase | Nicotinamide adenine dinucleotide + Cis-3-(3-carboxyethyl)-3,5-cyclohexadiene-1,2-diol → H+ + 3-(2,3-Dihydroxyphenyl)propanoate + Nicotinamide adenine dinucleotide - reduced | cytoplasm | 1.3.1.87 | G_CUJ48503__46__1 | -
DHCIND: 2,3-dihydroxycinnamate dehydrogenase | Nicotinamide adenine dinucleotide + Cis-3-(3-carboxyethenyl)-3,5-cyclohexadiene-1,2-diol → H+ + 2,3-dihydroxicinnamic acid + Nicotinamide adenine dinucleotide - reduced | cytoplasm | 1.3.1.87 | G_CUJ48503__46__1 | -
PGLYCP: Phosphoglycolate phosphatase | 2-Phosphoglycolate + H2O → Glycolate + Phosphate | cytoplasm | 3.1.3.18 | G_CUJ02939__46__1 | -
GLYCTO4: Glycolate oxidase | Glycolate + 2-Demethylmenaquinone 8 → Glyoxylate + 2-Demethylmenaquinol 8 | cytoplasm | - | G_CUI96031__46__1 and G_CUI95995__46__1 and G_CUI96014__46__1 | -
GLYCTO2: Glycolate oxidase | Glycolate + Ubiquinone-8 → Glyoxylate + Ubiquinol-8 | cytoplasm | - | G_CUI96031__46__1 and G_CUI95995__46__1 and G_CUI96014__46__1 | -
ADNUC: Adenosine hydrolase | Adenosine + H2O → D-Ribose + Adenine | cytoplasm | 3.2.2.8, 3.2.2.7, 3.2.2.1 | G_CUJ48522__46__1 | -
PGMT: Phosphoglucomutase | D-Glucose 1-phosphate ⇌ D-Glucose 6-phosphate | cytoplasm | 5.4.2.2, 5.4.2.8, 5.4.2.5 | G_CUI77242__46__1 or G_CUI85230__46__1 | -
FRUK: Fructose-1-phosphate kinase | D-Fructose 1-phosphate + ATP → H+ + ADP + D-Fructose 1,6-bisphosphate | cytoplasm | 2.7.1.56 | - | -
TRE6PP: Trehalose-phosphatase | H2O + Alpha,alpha'-Trehalose 6-phosphate → Phosphate + Trehalose | cytoplasm | 3.1.3.12 | G_CUJ18396__46__1 | -
DKGLCNR1: 2,5-diketo-D-gluconate reductase | H+ + 2,5-diketo-D-gluconate + Nicotinamide adenine dinucleotide phosphate - reduced → 2-Dehydro-L-gulonate + Nicotinamide adenine dinucleotide phosphate | cytoplasm | - | G_CUI82024__46__1 or G_CUJ37799__46__1 | -
2DGULRGy: 2-Dehydro-L-gulonate reductase to gluconate (NADPH) | H+ + 2-Dehydro-L-gulonate + Nicotinamide adenine dinucleotide phosphate - reduced → D-Gluconate + Nicotinamide adenine dinucleotide phosphate | cytoplasm | - | G_CUI51353__46__1 | -
GNK: Gluconokinase | ATP + D-Gluconate → H+ + ADP + 6-Phospho-D-gluconate | cytoplasm | 2.7.1.12 | - | -
GNP: Phosphogluconate phosphatase | 6-Phospho-D-gluconate + H2O → Phosphate + D-Gluconate | cytoplasm | - | G_CUI80803__46__1 | -
5DKGR: 5-keto-D-gluconate 5-reductase | Nicotinamide adenine dinucleotide + D-Gluconate ⇌ H+ + 5-Dehydro-D-gluconate + Nicotinamide adenine dinucleotide - reduced | cytoplasm | - | G_CUI93004__46__1 or G_CUJ47405__46__1 | -
5DGLCNR: 5-dehydro-D-gluconate reductase | H+ + 5-Dehydro-D-gluconate + Nicotinamide adenine dinucleotide phosphate - reduced → D-Gluconate + Nicotinamide adenine dinucleotide phosphate | cytoplasm | 1.1.1.69 | G_CUI93004__46__1 | -
IDOND2: L-indonate 5-dehydrogenase (NADP) | H+ + 5-Dehydro-D-gluconate + Nicotinamide adenine dinucleotide phosphate - reduced → L-Idonate + Nicotinamide adenine dinucleotide phosphate | cytoplasm | 1.1.1.264 | G_CUJ05306__46__1 | -
IDOND: L-idonate 5-dehydrogenase | H+ + 5-Dehydro-D-gluconate + Nicotinamide adenine dinucleotide - reduced ⇌ L-Idonate + Nicotinamide adenine dinucleotide | cytoplasm | 1.1.1.264, 1.1.1.366 | G_CUJ05306__46__1 | -
2DGULRGx: 2-Dehydro-L-gulonate reductase to gluconate (NADH) | H+ + 2-Dehydro-L-gulonate + Nicotinamide adenine dinucleotide - reduced → Nicotinamide adenine dinucleotide + D-Gluconate | cytoplasm | - | G_CUI51353__46__1 | -
2DGULRy: 2-dehydro-L-gulonate reductase (NADPH) | H+ + 2-Dehydro-L-gulonate + Nicotinamide adenine dinucleotide phosphate - reduced → L-Idonate + Nicotinamide adenine dinucleotide phosphate | cytoplasm | - | G_CUI51353__46__1 | -
2DGULRx: 2-dehydro-L-gulonate reductase (NADH) | H+ + 2-Dehydro-L-gulonate + Nicotinamide adenine dinucleotide - reduced → L-Idonate + Nicotinamide adenine dinucleotide | cytoplasm | - | G_CUI51353__46__1 | -
ARAI: L-arabinose isomerase | L-Arabinose ⇌ L-Ribulose | cytoplasm | 5.3.1.4, 5.3.1.5 | - | -
RBK_L1: L-ribulokinase (L-ribulose) | ATP + L-Ribulose → H+ + ADP + L-Ribulose 5-phosphate | cytoplasm | 2.7.1.16 | - | -
RBP4E: L-ribulose-phosphate 4-epimerase | L-Ribulose 5-phosphate ⇌ D-Xylulose 5-phosphate | cytoplasm | 5.1.3.4 | G_CUJ26477__46__1 | -
ASCBPL: L-ascorbate 6-phosphate lactonase | L-ascorbate-6-phosphate + H2O → 3-keto-L-gulonate-6-phosphate + H+ | cytoplasm | 3.1.1.- | - | -
KG6PDC: 3-keto-L-gulonate 6-phosphate decarboxylase | 3-keto-L-gulonate-6-phosphate + H+ → L-Xylulose 5-phosphate + CO2 | cytoplasm | 4.1.1.85 | - | -
X5PL3E: L-xylulose 5-phosphate 3-epimerase | L-Xylulose 5-phosphate → L-Ribulose 5-phosphate | cytoplasm | 5.-.-.-, 5.1.3.22 | - | -
HKNDDH: 2-hydroxy-6-ketonona-2,4-dienedioic acid hydrolase | H2O + 2-Hydroxy-6-oxonona-2,4-diene-1,9-dioate → H+ + Succinate + 2-Oxopent-4-enoate | cytoplasm | 3.7.1.14 | G_CUJ48823__46__1 | -
OP4ENH: 2-oxopent-4-enoate hydratase | H2O + 2-Oxopent-4-enoate → 4-Hydroxy-2-oxopentanoate | cytoplasm | 4.2.1.80 | G_CUI57955__46__1 | -
MANPGH: 2-O-alpha-mannosyl-6-phosphate-D-glycerate hydrolase | 2(alpha-D-Mannosyl-6-phosphate)-D-glycerate + H2O → (R)-Glycerate + D-Mannose 6-phosphate | cytoplasm | 3.2.1.170 | G_CUI84233__46__1 | -
TRSARr: Tartronate semialdehyde reductase | H+ + 2-Hydroxy-3-oxopropanoate + Nicotinamide adenine dinucleotide - reduced ⇌ Nicotinamide adenine dinucleotide + (R)-Glycerate | cytoplasm | 1.1.1.60 | G_CUJ15236__46__1 | -
AMANAPEr: N-acetylmannosamine 6-phosphate epimerase | N-Acetyl-D-mannosamine 6-phosphate ⇌ N-Acetyl-D-glucosamine 6-phosphate | cytoplasm | 5.1.3.9 | G_CUJ03840__46__1 | -
AGDC: N-acetylglucosamine-6-phosphate deacetylase | N-Acetyl-D-glucosamine 6-phosphate + H2O → Acetate + D-Glucosamine 6-phosphate | cytoplasm | 3.5.1.25 | - | -
G6PDA: Glucosamine-6-phosphate deaminase | H2O + D-Glucosamine 6-phosphate → Ammonium + D-Fructose 6-phosphate | cytoplasm | 3.5.99.6 | - | -
TAUDO: Taurine dioxygenase | 2-Oxoglutarate + O2 + Taurine → H+ + Sulfite + Aminoacetaldehyde + Succinate + CO2 | cytoplasm | 1.14.11.17 | G_CUI94328__46__1 | -
MLTG1: Maltodextrin glucosidase (maltotriose) | H2O + Maltotriose → Maltose + D-Glucose | cytoplasm | 3.2.1.20 | G_CUJ29187__46__1 | -
GLCATr: D-glucose O-acetyltransferase | Acetyl-CoA + D-Glucose ⇌ 6-Acetyl-D-glucose + Coenzyme A | cytoplasm | 2.3.1.79 | G_CUI44389__46__1 | -
AMALT3: Amylomaltase (maltopentaose) | Maltose + Maltopentaose → D-Glucose + Maltohexaose | cytoplasm | 2.4.1.25 | G_CUI75587__46__1 | -
MLTG4: Maltodextrin glucosidase (maltohexaose) | Maltohexaose + H2O → D-Glucose + Maltopentaose | cytoplasm | 3.2.1.20 | G_CUJ29187__46__1 | -
MLTG3: Maltodextrin glucosidase (maltopentaose) | Maltopentaose + H2O → D-Glucose + Maltotetraose | cytoplasm | 3.2.1.20, 3.2.1.74 | G_CUJ29187__46__1 | -
AMALT2: Amylomaltase (maltotetraose) | Maltose + Maltotetraose → D-Glucose + Maltopentaose | cytoplasm | 2.4.1.25 | G_CUI75587__46__1 | -
AMALT4: Amylomaltase (maltohexaose) | Maltose + Maltohexaose → D-Glucose + Maltoheptaose | cytoplasm | 2.4.1.25 | G_CUI75587__46__1 | -
MLTG5: Maltodextrin glucosidase (maltoheptaose) | H2O + Maltoheptaose → D-Glucose + Maltohexaose | cytoplasm | 3.2.1.20 | G_CUJ29187__46__1 | -
AMALT1: Amylomaltase (maltotriose) | Maltose + Maltotriose → D-Glucose + Maltotetraose | cytoplasm | 2.4.1.25 | G_CUI75587__46__1 | -
MALTATr: Maltose O-acetyltransferase | Acetyl-CoA + Maltose ⇌ Acetyl-maltose + Coenzyme A | cytoplasm | 2.3.1.79 | G_CUI44389__46__1 | -
ACNML: N-Acetylneuraminate lyase | N-Acetylneuraminate → N-Acetyl-D-mannosamine + Pyruvate | cytoplasm | 4.1.3.3 | G_CUJ44673__46__1 | -
MALDDH: Malate decarboxylating oxidoreductase (decarboxylating) | Nicotinamide adenine dinucleotide + D-Malate → Pyruvate + Nicotinamide adenine dinucleotide - reduced + CO2 | cytoplasm | 1.1.1.83 | G_CUI98441__46__1 | -
UDPGALPpp: UDPgalactose pyrophosphohydrolase | H2O + UDPgalactose → Alpha-D-Galactose 1-phosphate + 2 H+ + UMP | periplasm | 3.6.1.45 | G_CUI88735__46__1 | -
UACGAMPpp: UDP-N-acetyl-D-glucosamine pyrophosphohydrolase (periplasm) | H2O + UDP-N-acetyl-D-glucosamine → 2 H+ + N-Acetyl-D-glucosamine 1-phosphate + UMP | periplasm | 3.6.1.45 | G_CUI88735__46__1 | -
UACGALPpp: UDP-N-acetyl-D-galactosamine pyrophosphohydrolase (periplasm) | H2O + UDP-N-acetyl-D-galactosamine → 2 H+ + N-Acetyl-D-galactosamine 1-phosphate + UMP | periplasm | 3.6.1.45 | G_CUI88735__46__1 | -
UGLCURPpp: UDP-D-glucuronate pyrophosphohydrolase (periplasm) | H2O + UDP-D-glucuronate → 2 H+ + D-Glucuronate 1-phosphate + UMP | periplasm | - | G_CUI88735__46__1 | -
R1PK: Ribose 1-phosphokinase | Alpha-D-Ribose 1-phosphate + ATP → H+ + D-Ribose 1,5-bisphosphate + ADP | cytoplasm | - | - | -
3KGK: 3-keto-L-gulonate kinase | ATP + 3-Dehydro-L-gulonate → 3-keto-L-gulonate-6-phosphate + H+ + ADP | cytoplasm | 2.7.1.53 | G_CUJ05896__46__1 | -
ALLK: Allose kinase | D-Allose + ATP → H+ + ADP + D-Allose 6-phosphate | cytoplasm | 2.7.1.55 | G_CUJ28883__46__1 | -
ALLPI: Allose 6-phosphate isomerase | D-Allose 6-phosphate ⇌ Allulose 6-phosphate | cytoplasm | 5.3.1.6 | G_CUI97661__46__1 | -
MMCD: Methylmalonyl-CoA decarboxylase | H+ + (S)-Methylmalonyl-CoA → Propanoyl-CoA + CO2 | cytoplasm | 4.1.1.9, 4.1.1.41 | G_CUJ36615__46__1 | -
G2PPpp: Glycerol 2-phosphate phosphatase (periplasmic) | H2O + Glycerol 2-phosphate → Glycerol + Phosphate | periplasm | 3.1.3.19 | G_CUI68376__46__1 | -
ALDD3y: Aldehyde dehydrogenase (propanal, NADP) | Nicotinamide adenine dinucleotide phosphate + H2O + Propanal → 2 H+ + Propionate (n-C3:0) + Nicotinamide adenine dinucleotide phosphate - reduced | cytoplasm | - | G_CUI83899__46__1 or G_CUJ02819__46__1 or G_CUJ02819__46__1 or G_CUJ02819__46__1 or G_CUI67476__46__1 or G_CUJ38802__46__1 or G_CUJ27459__46__1 or G_CUJ21289__46__1 or G_CUI94900__46__1 | -
OBTFL: 2-Oxobutanoate formate lyase | 2-Oxobutanoate + Coenzyme A → Propanoyl-CoA + Formate | cytoplasm | 2.3.1.54 | - | -
FORCT: Formyl-CoA Transferase | Oxalate + Formyl-CoA(4-) ⇌ Oxalyl-CoA + Formate | cytoplasm | 2.8.3.16 | G_CUJ03891__46__1 | -
BGLA1: 6-phospho-beta-glucosidase | 6-Phospho-beta-D-glucosyl-(1,4)-D-glucose + H2O → D-Glucose + D-Glucose 6-phosphate | cytoplasm | - | - | -
DTARTD: D(-)-tartrate dehydratase | D-tartrate → H2O + Oxaloacetate | cytoplasm | 4.2.1.81 | G_CUJ28276__46__1 | -
GALCTLO: L-galactonate oxidoreductase | Nicotinamide adenine dinucleotide + L-Galactonate → H+ + D-Tagaturonate + Nicotinamide adenine dinucleotide - reduced | cytoplasm | 1.1.1. | G_CUJ16842__46__1 or G_CUJ05306__46__1 or G_CUI40802__46__1 | -
XYLK2: L-xylulokinase | ATP + L-Xylulose → H+ + L-Xylulose 5-phosphate + ADP | cytoplasm | 2.7.1.53 | G_CUJ05896__46__1 | -
CDGUNPD: 3,5-cyclic-nucleotide phosphodiesterase | Cyclic diguanosine monophosphate + H2O → H+ + 5-Phosphoguanylyl(3->5)guanosine | cytoplasm | - | G_CUI86276__46__1 or G_CUJ26168__46__1 or G_CUI81051__46__1 or G_CUJ06560__46__1 | -
ALDD19xr: Aldehyde dehydrogenase (phenylacetaldehyde, NAD) | Nicotinamide adenine dinucleotide + Phenylacetaldehyde + H2O ⇌ 2 H+ + Phenylacetic acid + Nicotinamide adenine dinucleotide - reduced | cytoplasm | 1.2.1.5, 1.2.1.39 | G_CUI98591__46__1 | -
PACCOAL: Phenylacetate-CoA ligase | Phenylacetic acid + ATP + Coenzyme A → Phenylacetyl-CoA + Diphosphate + AMP | cytoplasm | 6.2.1.30 | G_CUI67537__46__1 | -
PACOAT: Phenylacetyl-CoA thioesterase | Phenylacetyl-CoA + H2O → H+ + Phenylacetic acid + Coenzyme A | cytoplasm | - | G_CUI67518__46__1 | -
PACCOAE: Ring 1,2-phenylacetyl-CoA epoxidase (NADPH) | H+ + Phenylacetyl-CoA + O2 + Nicotinamide adenine dinucleotide phosphate - reduced → Nicotinamide adenine dinucleotide phosphate + H2O + Ring 1,2-epoxyphenylacetyl-CoA | cytoplasm | - | G_CUI67384__46__1 | -
REPHACCOAI: Ring 1,2-epoxyphenylacetyl-CoA isomerase (oxepin-CoA forming) | Ring 1,2-epoxyphenylacetyl-CoA ⇌ 2-oxepin-2(3H)-ylideneacetyl-CoA | cytoplasm | - | G_CUI67493__46__1 | -
OXCOAHDH: Oxepin-CoA hydrolase/ 3-oxo-5,6-dehydrosuberyl-CoA semialdehyde dehydrogenase (NADP+) | Nicotinamide adenine dinucleotide phosphate + 2 H2O + 2-oxepin-2(3H)-ylideneacetyl-CoA → 2 H+ + 3-oxo-5,6-dehydrosuberyl-CoA + Nicotinamide adenine dinucleotide phosphate - reduced | cytoplasm | - | G_CUI77158__46__1 | -
OXDHCOAT: 3-oxo-5,6-dehydrosuberyl-CoA thiolase | 3-oxo-5,6-dehydrosuberyl-CoA + Coenzyme A → Acetyl-CoA + 2,3-dehydroadipyl-CoA | cytoplasm | 2.3.1.223 | G_CUI67493__46__1 and G_CUI57310__46__1 | -
DHACOAH: 2,3-dehydroadipyl-CoA hydratase | H2O + 2,3-dehydroadipyl-CoA ⇌ (3S)-3-Hydroxyadipyl-CoA | cytoplasm | 4.2.1.17 | G_CUJ03804__46__1 or G_CUJ03822__46__1 or G_CUJ12517__46__1 or G_CUJ28298__46__1 or G_CUJ35451__46__1 or G_CUJ26291__46__1 or G_CUI39589__46__1 or G_CUI49387__46__1 or G_CUI52127__46__1 or G_CUI54382__46__1 or G_CUI77602__46__1 or G_CUI77895__46__1 or G_CUJ16786__46__1 | -
HADPCOADH3: 3-hydroxyadipyl-CoA dehydrogenase (NAD+) | Nicotinamide adenine dinucleotide + (3S)-3-Hydroxyadipyl-CoA ⇌ H+ + 3-Oxoadipyl-CoA + Nicotinamide adenine dinucleotide - reduced | cytoplasm | 1.1.1.35, 1.1.1.157 | G_CUI76425__46__1 or G_CUJ48713__46__1 or G_CUJ03909__46__1 or G_CUJ26092__46__1 or G_CUI77631__46__1 or G_CUJ35864__46__1 | -
ACACCT: Acetyl-CoA:acetoacetyl-CoA transferase | Acetyl-CoA + Acetoacetate → Acetate + Acetoacetyl-CoA | cytoplasm | 2.8.3.9, 2.8.3.8 | G_CUI64446__46__1 and G_CUI64467__46__1 | -
BUTCT: Acetyl-CoA:butyrate-CoA transferase | Acetyl-CoA + Butyrate (n-C4:0) → Acetate + Butanoyl-CoA | cytoplasm | 2.8.3.8 | G_CUI64446__46__1 and G_CUI64467__46__1 | -
HXCT: Acetyl-CoA:hexanoate-CoA transferase | Acetyl-CoA + Hexanoate (n-C6:0) → Acetate + Hexanoyl-CoA (n-C6:0CoA) | cytoplasm | 2.8.3.8 | G_CUI64446__46__1 and G_CUI64467__46__1 | -
DXYLTD: D-xylonate dehydratase | D-Xylonate ⇌ H2O + 2-dehydro-3-deoxy-D-arabinonate | cytoplasm | - | G_CUJ15374__46__1 | -
METGLCUR: 1-O-Methyl-Beta-D-glucuronidase | 1-O-methyl-Beta-D-glucuronate + H2O → D-Glucuronate + Methanol | cytoplasm | - | - | -
GUI1: Glucuronate isomerase (D-glucuronate) | D-Glucuronate ⇌ D-Fructuronate | cytoplasm | 5.3.1.12 | - | -
MANAO: Mannonate oxidoreductase | Nicotinamide adenine dinucleotide + D-Mannonate ⇌ H+ + D-Fructuronate + Nicotinamide adenine dinucleotide - reduced | cytoplasm | 1.1.1.57 | G_CUJ05384__46__1 or G_CUI84069__46__1 | -
INOSTO: Myo-Inositol:oxygen oxidoreductase | O2 + Myo-Inositol ⇌ H+ + D-Glucuronate + H2O | cytoplasm | 1.13.99.1 | - | -
G2PP: Glycerol-2-phosphate phosphatase | Glycerol 2-phosphate + H2O → Phosphate + Glycerol | cytoplasm | 3.1.3.19 | G_CUJ44215__46__1 | -
CHOLID: 7-?-hydroxysteroid dehydrogenase | Nicotinamide adenine dinucleotide + Cholate c → H+ + 3?,12?-dihydroxy-7-oxo-5?-cholan-24-oate + Nicotinamide adenine dinucleotide - reduced | cytoplasm | - | G_CUJ48503__46__1 | -
PHDA: Phenylhydantoinase | Phenylhydantoin + H2O → Phenylureidoacetic acid | cytoplasm | - | G_CUI86865__46__1 | -
HPACOAT: Hydroxyphenylacetyl-CoA thioesterase | 3,4-dihydroxyphenylacetyl-CoA + H2O → H+ + 3-4-Dihydroxyphenylacetate + Coenzyme A | cytoplasm | - | G_CUI67518__46__1 | -
DC6PDA: Chito-oligosaccharide mono-deacetylase | Diacetylchitobiose-6-phosphate + H2O → Acetate + N-monoacetylchitobiose 6'-phosphate | cytoplasm | - | G_CUI65323__46__1 or G_CUJ08215__46__1 | -
CURR: NADPH-dependent curcumin reductase | H+ + Curcumin + Nicotinamide adenine dinucleotide phosphate - reduced → Nicotinamide adenine dinucleotide phosphate + Dihydrocurcumin | cytoplasm | - | G_CUI44643__46__1 | -
DHCURR: NADPH-dependent dihydrocurcumin reductase | H+ + Nicotinamide adenine dinucleotide phosphate - reduced + Dihydrocurcumin → Nicotinamide adenine dinucleotide phosphate + Tetrahydrocurcumin | cytoplasm | - | G_CUI44643__46__1 | -
RHMND: L-rhamnonate dehydratase | L-rhamnonate ⇌ 2-dehydro-3-deoxy-L-rhamnonate + H2O | cytoplasm | - | G_CUJ33701__46__1 | -
3HPADHi: 3-Hydroxypropanal Dehydrogenase | Nicotinamide adenine dinucleotide + 3-Hydroxypropanal + H2O → 2 H+ + Nicotinamide adenine dinucleotide - reduced + 3-Hydroxypropanoate | cytoplasm | - | G_CUJ38802__46__1 | -
MBCOAi: 3-Methylbutanoyl-CoA:(acceptor) 2,3-oxidoreductase | Flavin adenine dinucleotide oxidized + Isovaleryl-CoA → Flavin adenine dinucleotide reduced + 3-Methylbut-2-enoyl-CoA | cytoplasm | 1.3.8.4, 1.3.8.7, 1.3.99.10 | G_CUI91840__46__1 | -
HKNTDH: 2-hydroxy-6-ketononotrienedioate hydrolase | H2O + 2-hydroxy-6-ketononatrienedioate → H+ + Fumarate + 2-Oxopent-4-enoate | cytoplasm | 3.7.1.14 | - | -
2HESR: 2-hydroxyethyldisulfide reductase | 2 Reduced glutathione + 2-hydroxyethyldisulfide → 2 Mercaptoethanol + Oxidized glutathione | cytoplasm | - | G_CUI45283__46__1 | -
ARMEPNS: ?-D-ribose 1-methylphosphonate 5-triphosphate synthase | Methylphosphonic acid + ATP → ?-D-ribose-1-methylphosphonate-5-triphosphate + Adenine | cytoplasm | - | G_CUJ17689__46__1 | -
RPNTPH: RPnTP hydrolase | ?-D-ribose-1-methylphosphonate-5-triphosphate + H2O → H+ + ?-D-ribose-1-methylphosphonate 5-phosphate + Diphosphate | cytoplasm | - | G_CUJ17602__46__1 | -
CPL: Carbon-phosphorous lyase | ?-D-ribose-1-methylphosphonate 5-phosphate → 5-phospho-?-D-ribose 1,2-cyclic phosphate + Methane | cytoplasm | - | G_CUJ17672__46__1 | -
HPYRP: 3-phosphohydroxypyruvate phosphatase | H2O + 3-Phosphohydroxypyruvate → Phosphate + Hydroxypyruvate | cytoplasm | - | G_CUI67264__46__1 | -
HPYRRy: Hydroxypyruvate reductase (NADPH) | H+ + Hydroxypyruvate + Nicotinamide adenine dinucleotide phosphate - reduced → Nicotinamide adenine dinucleotide phosphate + (R)-Glycerate | cytoplasm | 1.1.1.79, 1.1.1.81 | G_CUI93671__46__1 or G_CUJ03053__46__1 or G_CUJ04471__46__1 or G_CUJ04842__46__1 or G_CUJ15177__46__1 or G_CUJ22251__46__1 or G_CUI39941__46__1 or G_CUI51353__46__1 or G_CUI57786__46__1 or G_CUI58761__46__1 | -
HPYRRx: Hydroxypyruvate reductase (NADH) | H+ + Hydroxypyruvate + Nicotinamide adenine dinucleotide - reduced → Nicotinamide adenine dinucleotide + (R)-Glycerate | cytoplasm | 1.1.1.26, 1.1.1.29, 1.1.1.81 | G_CUI93671__46__1 or G_CUJ03053__46__1 or G_CUJ04471__46__1 or G_CUJ04842__46__1 or G_CUJ15177__46__1 or G_CUJ22251__46__1 or G_CUI39941__46__1 or G_CUI51353__46__1 or G_CUI57786__46__1 or G_CUI58761__46__1 | -
HPYRI: Hydroxypyruvate isomerase | Hydroxypyruvate ⇌ 2-Hydroxy-3-oxopropanoate | cytoplasm | 5.3.1.22 | G_CUJ23593__46__1 or G_CUJ23593__46__1 | -
2HPTCOAT: 2-hydroxycyclohepta-1,4,6-triene-1-carboxyl-CoA thioesterase | 2-hydroxycyclohepta-1,4,6-triene-1-carboxyl-CoA + H2O → 2-hydroxycyclohepta-1,4,6-triene-1-carboxylate + Coenzyme A | cytoplasm | - | G_CUI64809__46__1 | -
3HCINNMH: 3-hydroxycinnamate hydroxylase | H+ + O2 + 3-hydroxycinnamic acid + Nicotinamide adenine dinucleotide - reduced → 2,3-dihydroxicinnamic acid + Nicotinamide adenine dinucleotide + H2O | cytoplasm | 1.14.13.127 | G_CUJ28612__46__1 | -
3HPPPNH: 3-(3-hydroxy-phenyl)propionate hydroxylase | H+ + O2 + 3-(3-hydroxy-phenyl)propionate + Nicotinamide adenine dinucleotide - reduced → 3-(2,3-Dihydroxyphenyl)propanoate + Nicotinamide adenine dinucleotide + H2O | cytoplasm | 1.14.13.127 | G_CUJ28612__46__1 | -
13PPDH2: 1,3-propanediol dehydrogenase | H+ + 3-Hydroxypropanal + Nicotinamide adenine dinucleotide phosphate - reduced ⇌ 1,3-Propanediol + Nicotinamide adenine dinucleotide phosphate | cytoplasm | - | G_CUI78467__46__1 or G_CUJ37372__46__1 | -
GALCTND: Galactonate dehydratase | D-Galactonate → H2O + 2-Dehydro-3-deoxy-D-galactonate | cytoplasm | 4.2.1.140, 4.2.1.6 | G_CUJ21110__46__1 | -
DDGALK: 2-dehydro-3-deoxygalactonokinase | ATP + 2-Dehydro-3-deoxy-D-galactonate → H+ + ADP + 2-Dehydro-3-deoxy-D-galactonate 6-phosphate | cytoplasm | 2.7.1.58, 2.7.1.178 | G_CUJ21141__46__1 | -
UDPGPpp: UDPglucose pyrophosphohydrolase | H2O + UDPglucose → 2 H+ + D-Glucose 1-phosphate + UMP | periplasm | 3.6.1.8, 3.6.1.45, 3.6.1.9 | G_CUI46352__46__1 | -
DKGLCNR2x: 2,5-diketo-D-gluconate reductase (NADH) | H+ + 2,5-diketo-D-gluconate + Nicotinamide adenine dinucleotide - reduced → Nicotinamide adenine dinucleotide + 5-Dehydro-D-gluconate | cytoplasm | - | G_CUI51353__46__1 | -
GALCTD: Galactarate dehydratase | D-Galactarate → 5-Dehydro-4-deoxy-D-glucarate + H2O | cytoplasm | 4.2.1.42 | G_CUI37080__46__1 | -
GLCRAL: 5-dehydro-4-deoxyglucarate aldolase | 5-Dehydro-4-deoxy-D-glucarate → 2-Hydroxy-3-oxopropanoate + Pyruvate | cytoplasm | 4.1.2.20 | G_CUI57666__46__1 | -
DKGLCNR2y: 2,5-diketo-D-gluconate reductase (NADPH) | H+ + 2,5-diketo-D-gluconate + Nicotinamide adenine dinucleotide phosphate - reduced → Nicotinamide adenine dinucleotide phosphate + 5-Dehydro-D-gluconate | cytoplasm | 1.1.1.215 | G_CUI51353__46__1 | -
GLTPD: Galactitol-1-phosphate dehydrogenase | Nicotinamide adenine dinucleotide + Galactitol 1-phosphate ⇌ H+ + D-Tagatose 6-phosphate + Nicotinamide adenine dinucleotide - reduced | cytoplasm | 1.1.1.251 | G_CUJ05306__46__1 | -
ALTRH: Altronate hydrolase | D-Altronate → 2-Dehydro-3-deoxy-D-gluconate + H2O | cytoplasm | 4.2.1.7 | G_CUI37080__46__1 | -
2DOXG6PP: 2 deoxyglucose 6 phosphatase | 2 Deoxy D glucose 6 phosphate + H2O → Phosphate + 2 Deoxy D glucose | cytoplasm | 3.1.3.68 | G_CUJ41602__46__1 | -
E4PP: Erythrose-4-phosphate phosphatase | D-Erythrose 4-phosphate + H2O → Phosphate + D-erythrose | cytoplasm | - | G_CUJ41602__46__1 | -
RU5PP: Ribulose-5-Phosphate Phosphatase | D-Ribulose 5-phosphate + H2O → D-Ribulose + Phosphate | cytoplasm | - | G_CUJ41602__46__1 | -
F1PP: D-fructose 1-phosphate phosphatase | D-Fructose 1-phosphate + H2O → D-Fructose + Phosphate | cytoplasm | - | G_CUJ41602__46__1 | -
3SLAR: 3-sulfolactaldehyde reductase | Sulpholactaldehyde + H+ + Nicotinamide adenine dinucleotide - reduced → Nicotinamide adenine dinucleotide + 2,3-Dihydroxypropane-1-sulfonate | cytoplasm | - | G_CUI45662__46__1 | -
GGGABAH: Gamma-glutamyl-gamma-aminobutyric acid hydrolase | Gamma-glutamyl-gamma aminobutyric acid + H2O → L-Glutamate + 4-Aminobutanoate | cytoplasm | 3.5.1.94 | - | -
GGPTRCS: Gamma glutamyl putrescine synthase | ATP + L-Glutamate + Putrescine → H+ + ADP + Phosphate + Gamma-glutamyl-putrescine | cytoplasm | 6.3.1.11 | G_CUI94884__46__1 | -
GGPTRCO: Gamma glutamyl putrescine oxidase | O2 + Gamma-glutamyl-putrescine + H2O → Ammonium + Hydrogen peroxide + Gamma-glutamyl-gamma-butyraldehyde | cytoplasm | - | G_CUJ33549__46__1 | -
GGGABADr: Gamma-glutamyl-gamma aminobutyric acid dehydrogenase | Nicotinamide adenine dinucleotide phosphate + H2O + Gamma-glutamyl-gamma-butyraldehyde ⇌ Gamma-glutamyl-gamma aminobutyric acid + 2 H+ + Nicotinamide adenine dinucleotide phosphate - reduced | cytoplasm | 1.2.1.- | G_CUJ33640__46__1 or G_CUJ02819__46__1 or G_CUJ02819__46__1 or G_CUJ02819__46__1 or G_CUI67476__46__1 or G_CUJ38802__46__1 or G_CUJ21289__46__1 or G_CUI94900__46__1 | -

Genes: G_CUJ38034__46__1, G_CUI77311__46__1, G_CUJ35370__46__1, G_CUJ05896__46__1, G_CUI55069__46__1, G_CUI77242__46__1, G_CUI85230__46__1, G_CUJ25085__46__1, G_CUJ03512__46__1, G_CUI83899__46__1, G_CUI40072__46__1, G_CUI94917__46__1, G_CUI57666__46__1, G_CUJ05375__46__1, G_CUJ34404__46__1, G_CUI77213__46__1, G_CUI85055__46__1, G_CUJ21304__46__1, G_CUJ48503__46__1, G_CUJ16842__46__1, G_CUI76443__46__1, G_CUI64446__46__1, G_CUI64467__46__1, G_CUJ17537__46__1, G_CUJ02939__46__1, G_CUJ48522__46__1, G_CUI93671__46__1, G_CUJ03053__46__1, G_CUJ04471__46__1, G_CUJ04842__46__1, G_CUJ15177__46__1, G_CUJ22251__46__1, G_CUI39941__46__1, G_CUI51353__46__1, G_CUI57786__46__1, G_CUI58761__46__1, G_CUJ18396__46__1, G_CUJ29187__46__1, G_CUI82024__46__1, G_CUJ37799__46__1, G_CUJ24349__46__1, G_CUI64233__46__1, G_CUI57955__46__1, G_CUI65004__46__1, G_CUJ48823__46__1, G_CUI32835__46__1, G_CUJ18378__46__1, G_CUI84233__46__1, G_CUJ03840__46__1, G_CUI94328__46__1, G_CUJ44673__46__1, G_CUJ33640__46__1, G_CUJ02819__46__1, G_CUI67476__46__1, G_CUJ38802__46__1, G_CUJ21289__46__1, G_CUI94900__46__1, G_CUI67537__46__1, G_CUI98441__46__1, G_CUJ15236__46__1, G_CUI78175__46__1, G_CUI88735__46__1, G_CUI97661__46__1, G_CUJ28883__46__1, G_CUJ02958__46__1, G_CUJ36615__46__1, G_CUI64968__46__1, G_CUI68376__46__1, G_CUJ27459__46__1, G_CUJ33549__46__1, G_CUJ21928__46__1, G_CUJ28276__46__1, G_CUJ05306__46__1, G_CUI40802__46__1, G_CUI86276__46__1, G_CUJ26168__46__1, G_CUI81051__46__1, G_CUJ06560__46__1, G_CUI67493__46__1, G_CUI77158__46__1, G_CUJ03804__46__1, G_CUJ03822__46__1, G_CUJ12517__46__1, G_CUJ28298__46__1, G_CUJ35451__46__1, G_CUJ26291__46__1, G_CUI39589__46__1, G_CUI49387__46__1, G_CUI52127__46__1, G_CUI54382__46__1, G_CUI77602__46__1, G_CUI77895__46__1, G_CUJ16786__46__1, G_CUI98591__46__1, G_CUJ15374__46__1, G_CUI80803__46__1, G_CUJ44215__46__1, G_CUI86865__46__1, G_CUI67518__46__1, G_CUI65323__46__1, G_CUJ08215__46__1, G_CUI93004__46__1, G_CUI44643__46__1, G_CUI57971__46__1, G_CUJ47405__46__1, G_CUJ17672__46__1, G_CUJ33701__46__1, G_CUJ17602__46__1, G_CUI67384__46__1, G_CUI57310__46__1, G_CUI76425__46__1, G_CUJ48713__46__1, G_CUJ03909__46__1, G_CUJ26092__46__1, G_CUI77631__46__1, G_CUJ35864__46__1, G_CUI91840__46__1, G_CUJ03891__46__1, G_CUI64987__46__1, G_CUI45283__46__1, G_CUI96031__46__1, G_CUI95995__46__1, G_CUI96014__46__1, G_CUJ17689__46__1, G_CUI67264__46__1, G_CUI64809__46__1, G_CUI94884__46__1, G_CUJ23593__46__1, G_CUJ28612__46__1, G_CUJ23747__46__1, G_CUI78467__46__1, G_CUJ37372__46__1, G_CUJ21110__46__1, G_CUI46352__46__1, G_CUJ21141__46__1, G_CUJ21125__46__1, G_CUJ05384__46__1, G_CUI84069__46__1, G_CUI75587__46__1, G_CUI44389__46__1, G_CUI37080__46__1, G_CUJ30170__46__1, G_CUJ41602__46__1, G_CUI73092__46__1, G_CUJ26477__46__1, G_CUI76393__46__1, G_CUJ38566__46__1, G_CUI45662__46__1